Methylglyoxal Metabolism in Escherichia coli str. K-12 substr. MG1655
Subsystem of iML1515 (jclachance/BOFdat), a genome-scale metabolic model of Escherichia coli str. K-12 substr. MG1655. It holds 9 reactions and 10 genes.

1. methylglyoxal synthase, EC 4.2.3.3
   Dihydroxyacetone phosphate → Phosphate + Methylglyoxal  (cytosol)
   Genes: mgsA [b0963]

2. lactoylglutathione lyase, EC 4.4.1.5
   Reduced glutathione + Methylglyoxal → (R)-S-Lactoylglutathione  (cytosol)
   Genes: gloA [b1651]

3. hydroxyacylglutathione hydrolase, EC 3.1.2.6
   H2O + (R)-S-Lactoylglutathione → D-Lactate + Reduced glutathione + H+  (cytosol)
   Genes: gloB [b0212]

4. glyoxalase III, EC 4.2.1.130
   H2O + Methylglyoxal → D-Lactate + H+  (cytosol)
   Genes: hchA [b1967]

5. aldose reductase (methylglyoxal), EC 1.1.1, 1.1.1.-
   NADPH + H+ + Methylglyoxal → NADP+ + Acetol  (cytosol)
   Genes: dkgA [b3012] or dkgB [b0207] or yeaE [b1781] or gpr [b3001]

6. L-Lactaldehyde:NADP+ 1-oxidoreductase, EC 1.1.1.283, 1.2.1.49
   NADPH + Methylglyoxal + H+ → NADP+ + L-Lactaldehyde  (cytosol)

7. D-Lactaldehyde:NAD+ 1-oxidoreductase, EC 1.1.1.78, 1.1.1.79
   H+ + NADH + Methylglyoxal → NAD+ + D-Lactaldehyde  (cytosol)
   Genes: gldA [b3945]

8. aldose reductase (methylglyoxal) (nadh)
   NADH + Methylglyoxal + H+ → Acetol + NAD+  (cytosol)
   Genes: ydjG [b1771]

9. Aminoacetone:oxygen oxidoreductase(deaminating)(flavin-containing), EC 1.4.3.21, 1.4.3.4, 1.4.3.6
   O2 + H2O + Aminoacetone → Hydrogen peroxide + Methylglyoxal + Ammonium  (cytosol)

Genes: mgsA, gloA, hchA, gloB, dkgA, dkgB, yeaE, gpr, gldA, ydjG